One subsystem of Lactobacillus rhamnosus strain Lrh30 (Tjmoutinho/Lactobacillus), a genome-scale metabolic model of Lacticaseibacillus rhamnosus: 10 reactions and 10 genes.
The model file names no subsystems; reactions are grouped by the subsystem or pathway that their identifiers have in BiGG, VMH, KEGG or MetaCyc, so a group may be only a fragment of its pathway.

1. N-Ribosylnicotinamide:orthophosphate ribosyltransferase, EC 2.4.2.1
   Phosphate + N-Ribosylnicotinamide <=> H+ + Nicotinamide + Ribose 1-phosphate  (cytosol)
   Genes: 47715_._156_._peg_._498

2. Nicotinamide amidohydrolase, EC 3.5.1.19, 3.5.1.4
   H2O + Nicotinamide => NH3 + Niacin  (cytosol)
   Genes: 47715_._156_._peg_._299

3. Nicotinate D-ribonucleoside:orthophosphate ribosyltransferase, EC 2.4.2.1
   Phosphate + Nicotinate D-ribonucleoside <=> H+ + Niacin + Ribose 1-phosphate  (cytosol)
   Genes: 47715_._156_._peg_._498

4. Nicotinate D-ribonucleotide:diphosphate phosphoribosyltransferase, EC 2.4.2.11
   PPi + Nicotinate ribonucleotide <=> PRPP + Niacin  (cytosol)
   Genes: 47715_._156_._peg_._2628 or 47715_._156_._peg_._298

5. Nicotinate-nucleotide:pyrophosphate phosphoribosyltransferase (carboxylating), EC 2.4.2.19
   H+ + PRPP + Quinolinate => CO2 + PPi + Nicotinate ribonucleotide  (cytosol)
   Genes: 47715_._156_._peg_._198

6. ATP:nicotinamide-nucleotide adenylyltransferase, EC 2.7.7.1, 2.7.7.18
   ATP + Nicotinate ribonucleotide <=> PPi + Deamido-NAD  (cytosol)
   Genes: (47715_._156_._peg_._2081 or 47715_._156_._peg_._2082) or (47715_._156_._peg_._2081 or 47715_._156_._peg_._2082)

7. deamido-NAD+:ammonia ligase (AMP-forming), EC 6.3.1.5, 6.3.5.1
   ATP + NH3 + Deamido-NAD => NAD + PPi + AMP + 2 H+  (cytosol)
   Genes: 47715_._156_._peg_._2626

8. ATP:N-ribosylnicotinamide 5'-phosphotransferase, EC 2.7.1.22
   ATP + N-Ribosylnicotinamide <=> ADP + H+ + Nicotinamide ribonucleotide  (cytosol)
   Genes: 47715_._156_._peg_._2257

9. ATP:nicotinamide-nucleotide adenylyltransferase, EC 2.7.7.1, 2.7.7.18
   ATP + Nicotinamide ribonucleotide <=> NAD + PPi  (cytosol)
   Genes: 47715_._156_._peg_._2081 or 47715_._156_._peg_._2082

10. ATP:NAD+ 2'-phosphotransferase, EC 2.7.1.23
   ATP + NAD <=> NADP + ADP + H+  (cytosol)
   Genes: 47715_._156_._peg_._2011

Subsystem: Nicotinate and nicotinamide metabolism